618.3 (emmamglass/ProbioticsAndWomensHealth): Pyrimidine metabolism
Organism: Serratia odorifera
74 reactions and 76 genes.
The model file names no subsystems; reactions are grouped by the subsystem or pathway that their identifiers have in BiGG, VMH, KEGG or MetaCyc, so a group may be only a fragment of its pathway.
Gene identifiers with a prefix, such as sof:NCTC11214_01446, appear to be sequence matches in KEGG and can belong to other species.

1. 2',3'-Cyclic UMP 3'-nucleotidohydrolase (rxn19341_c), EC 3.1.4.16
   2',3'-Cyclic UMP + H2O <=> 3'-UMP + H+  (cytosol)
   Genes: sof:NCTC11214_01446 or gee:GM3708_2048 or sof:NCTC11214_01150

2. 3'-nucleotidase (3'-UMP) (rxn17767_c), EC 3.1.3.6
   H2O + 3'-UMP => Uridine + Phosphate  (cytosol)
   Genes: sof:NCTC11214_01446 or gee:GM3708_2048 or sof:NCTC11214_01150

3. ITP:uridine 5'-phosphotransferase (rxn00715_c), EC 2.7.1.48
   ITP + Uridine <=> H+ + IDP + UMP  (cytosol)
   Genes: sof:NCTC11214_05351

4. ITP:cytidine 5'-phosphotransferase (rxn00707_c), EC 2.7.1.48
   ITP + Cytidine <=> CMP + H+ + IDP  (cytosol)
   Genes: sof:NCTC11214_05351

5. dUTP:uridine 5'-phosphotransferase (rxn01679_c), EC 2.7.1.48
   Uridine + dUTP <=> dUDP + H+ + UMP  (cytosol)
   Genes: sof:NCTC11214_05351

6. dGTP:uridine 5'-phosphotransferase (rxn01370_c), EC 2.7.1.48
   dGTP + Uridine <=> H+ + UMP + dGDP  (cytosol)
   Genes: sof:NCTC11214_05351

7. GTP:uridine 5'-phosphotransferase (rxn38833_c), EC 2.7.1.48
   GTP + Uridine <=> GDP + H+ + UMP  (cytosol)
   Genes: sof:NCTC11214_05351

8. UTP:uridine 5'-phosphotransferase (rxn00712_c), EC 2.7.1.48
   UTP + Uridine <=> UDP + H+ + UMP  (cytosol)
   Genes: sof:NCTC11214_05351

9. dCTP:uridine 5'-phosphotransferase (rxn01674_c), EC 2.7.1.48
   Uridine + dCTP <=> H+ + UMP + dCDP  (cytosol)
   Genes: sof:NCTC11214_05351

10. dTTP:uridine 5'-phosphotransferase (rxn01516_c), EC 2.7.1.48
   Uridine + TTP <=> H+ + UMP + dTDP  (cytosol)
   Genes: sof:NCTC11214_05351

11. ATP:uridine 5'-phosphotransferase (rxn38831_c), EC 2.7.1.48
   ATP + Uridine <=> ADP + H+ + UMP  (cytosol)
   Genes: sof:NCTC11214_05351

12. dATP:uridine 5'-phosphotransferase (rxn01129_c), EC 2.7.1.48
   dATP + Uridine <=> H+ + UMP + dADP  (cytosol)
   Genes: sof:NCTC11214_05351

13. Rxnqt-4150 (rxn31059_c), EC 3.1.3.5
   H2O + UMP => Phosphate + Uridine  (cytosol)
   Genes: gee:GM3708_2048 or serm:CLM71_22295 or caf:AL524_09355 or bana:BARAN1_0251 or sof:NCTC11214_00343 or sof:NCTC11214_00671

14. Cytidine Deaminase (rxn33463_c), EC 3.5.4.5
   H2O + H+ + Cytidine <=> NH3 + Uridine  (cytosol)
   Genes: smac:SMDB11_0835

15. Uridine:Phosphate Alpha-D-Ribosyltransferase (rxn01366_c), EC 2.4.2.2, 2.4.2.3
   Phosphate + Uridine <=> Uracil + Ribose 1-phosphate  (cytosol)
   Genes: sof:NCTC11214_00458 or sof:NCTC11214_02040

16. UMP diphosphorylase (rxn29942_c), EC 2.4.2.9
   Uracil + PRPP => PPi + H+ + UMP  (cytosol)
   Genes: sry:M621_18770

17. Ump Kinase (rxn32095_c), EC 2.7.4.14, 2.7.4.22, 2.7.4.4
   ATP + H+ + UMP <=> ADP + UDP  (cytosol)
   Genes: smaf:D781_3526 or sry:M621_08735

18. deoxyuridine:orthophosphate 2-deoxy-D-ribosyltransferase (rxn01799_c), EC 2.4.2.1, 2.4.2.23, 2.4.2.3
   Phosphate + Deoxyuridine <=> Uracil + deoxyribose-1-phosphate  (cytosol)
   Genes: apv:Apar_0977 or sof:NCTC11214_00880 or sof:NCTC11214_00878 or sof:NCTC11214_02040

19. Uracil,Fmnh2:Oxygen Oxidoreductase (Uracil Hydroxylating, Ring-Opening) (rxn16776_c), EC 1.14.99.46
   O2 + Uracil + FMNH2 => (2Z)-3-(carbamoylamino)prop-2-eneperoxoic acid + FMN  (cytosol)
   Genes: ppb:PPUBIRD1_2444

20. (Z)-3-ureidoacrylate-peracid amidohydrolase (rxn16794_c), EC 3.5.1.-, 3.5.1.110
   (2Z)-3-(carbamoylamino)prop-2-eneperoxoic acid + H2O <=> (2Z)-3-aminoprop-2-eneperoxoic acid + Carbamate + H+  (cytosol)
   Genes: pds:CAY62_05685 or ahy:AHML_17345 or sod:Sant_P0234 or pdx:Psed_2449 or bid:Bind_1386

21. Thymidine:Phosphate Deoxy-Alpha-D-Ribosyltransferase (rxn01146_c), EC 2.4.2.2, 2.4.2.4
   Phosphate + Thymidine <=> deoxyribose-1-phosphate + Thymine  (cytosol)
   Genes: sof:NCTC11214_00880 or sof:NCTC11214_00458

22. 5-Methylcytosine aminohydrolase (rxn01025_c), EC 3.5.4.1
   5-Methylcytosine + H2O + H+ <=> Thymine + NH3  (cytosol)
   Genes: sply:Q5A_023920 or hadh:FRZ61_25300 or sfa:Sfla_2548

23. Cytidine:orthophosphate alpha-D-ribosyltransferase (rxn01648_c), EC 2.4.2.2
   Cytosine + Ribose 1-phosphate => Phosphate + Cytidine  (cytosol)
   Genes: sof:NCTC11214_00458

24. dCTP:cytidine 5'-phosphotransferase (rxn01705_c), EC 2.7.1.48
   dCTP + Cytidine <=> dCDP + CMP + H+  (cytosol)
   Genes: sof:NCTC11214_05351

25. 2'-Deoxycytidine diphosphate:oxidized-thioredoxin 2'-oxidoreductase (rxn30430_c), EC 1.17.4.1
   CDP + trdrd <=> H2O + dCDP + trdox  (cytosol)
   Genes: sof:NCTC11214_02927 or sfj:SAMEA4384070_3388 or mthn:4412656_03530 or pzi:CWO85_01355 or smaf:D781_3063 or sof:NCTC11214_02928

26. Dcdp Phosphotransferase (rxn32308_c), EC 2.7.4.6
   ATP + dCDP <=> ADP + dCTP  (cytosol)
   Genes: sof:NCTC11214_03039

27. Dctp Deaminase (rxn32567_c), EC 3.5.4.13
   H2O + H+ + dCTP <=> NH3 + dUTP  (cytosol)
   Genes: sof:NCTC11214_05350

28. Dutp Pyrophosphatase (rxn32257_c), EC 3.6.1.19, 3.6.1.23
   dUTP + H2O => PPi + 2 H+ + dUMP  (cytosol)
   Genes: pbq:C3V37_07720 or gct:GC56T3_0826 or sof:NCTC11214_02577

29. 5'-Nucleotidase (Dump) (rxn29956_c), EC 3.1.3.5
   dUMP + H2O => Deoxyuridine + Phosphate  (cytosol)
   Genes: sof:NCTC11214_03366 or gee:GM3708_2048 or serm:CLM71_22295 or caf:AL524_09355 or bana:BARAN1_0251 or sof:NCTC11214_00343 or sof:NCTC11214_00671

30. Deoxycytidine aminohydrolase (rxn01800_c), EC 3.5.4.14, 3.5.4.5
   H2O + H+ + Deoxycytidine <=> NH3 + Deoxyuridine  (cytosol)
   Genes: smac:SMDB11_0835

31. ATP:deoxyuridine 5'-phosphotransferase (rxn01518_c), EC 2.7.1.21
   ATP + Deoxyuridine <=> ADP + H+ + dUMP  (cytosol)
   Genes: smar:SM39_2178

32. 5,10-Methylenetetrahydrofolate:dUMP C-methyltransferase (rxn32556_c), EC 2.1.1.45
   5-10-Methylenetetrahydrofolate + dUMP => dTMP + Dihydrofolate  (cytosol)
   Genes: smac:SMDB11_3214

33. 5'-nucleotidase (dTMP) (rxn29955_c), EC 3.1.3.35, 3.1.3.5
   dTMP + H2O => Thymidine + Phosphate  (cytosol)
   Genes: sof:NCTC11214_03366 or gee:GM3708_2048 or serm:CLM71_22295 or caf:AL524_09355 or bana:BARAN1_0251 or sof:NCTC11214_00343 or sof:NCTC11214_00671

34. ATP:thymidine 5'-phosphotransferase (rxn01143_c), EC 2.7.1.21
   Thymidine + ATP <=> dTMP + ADP + H+  (cytosol)
   Genes: smar:SM39_2178

35. Thymidylate Kinase (rxn33672_c), EC 2.7.4.12, 2.7.4.13, 2.7.4.9
   ATP + H+ + dTMP <=> ADP + dTDP  (cytosol)
   Genes: sof:NCTC11214_04911

36. dTTP:cytidine 5'-phosphotransferase (rxn01515_c), EC 2.7.1.48
   TTP + Cytidine <=> dTDP + CMP + H+  (cytosol)
   Genes: sof:NCTC11214_05351

37. Dtdp Phosphotransferase (rxn32898_c), EC 2.7.4.6
   ATP + dTDP <=> ADP + TTP  (cytosol)
   Genes: sof:NCTC11214_03039

38. ATP:dUMP phosphotransferase (rxn30447_c), EC 2.7.4.4, 2.7.4.9
   ATP + H+ + dUMP <=> ADP + dUDP  (cytosol)
   Genes: sof:NCTC11214_04911

39. dUTP:cytidine 5'-phosphotransferase (rxn01706_c), EC 2.7.1.48
   dUTP + Cytidine <=> CMP + H+ + dUDP  (cytosol)
   Genes: sof:NCTC11214_05351

40. 2'-Deoxyuridine 5'-diphosphate:oxidized-thioredoxin (rxn30431_c), EC 1.17.4.1
   UDP + trdrd <=> H2O + dUDP + trdox  (cytosol)
   Genes: sof:NCTC11214_02927 or sfj:SAMEA4384070_3388 or mthn:4412656_03530 or pzi:CWO85_01355 or smaf:D781_3063 or sof:NCTC11214_02928

41. Dudp Phosphotransferase (rxn33340_c), EC 2.7.4.6
   ATP + dUDP <=> ADP + dUTP  (cytosol)
   Genes: sof:NCTC11214_03039

42. Thioredoxin Reductase (Nadph) (rxn32758_c), EC 1.6.4.5, 1.8.1.9
   trdox + NADPH + H+ <=> trdrd + NADP  (cytosol)
   Genes: sof:NCTC11214_05202 or htu:Htur_2437 or sali:L593_11230 or elm:ELI_0642 or syne:Syn6312_3722 or mhad:B586_16720 or chy:CHY_0560 or ipo:Ilyop_2474

43. Cytidylate Kinase (rxn28376_c), EC 2.7.4.14, 2.7.4.25
   ATP + H+ + dCMP <=> ADP + dCDP  (cytosol)
   Genes: sry:M621_08735

44. UTP:cytidine 5'-phosphotransferase (rxn00368_c), EC 2.7.1.48
   UTP + Cytidine <=> UDP + CMP + H+  (cytosol)
   Genes: sof:NCTC11214_05351

45. dGTP:cytidine 5'-phosphotransferase (rxn01510_c), EC 2.7.1.48
   dGTP + Cytidine <=> CMP + H+ + dGDP  (cytosol)
   Genes: sof:NCTC11214_05351

46. ATP:cytidine 5'-phosphotransferase (rxn00365_c), EC 2.7.1.-, 2.7.1.213, 2.7.1.48
   ATP + Cytidine <=> ADP + CMP + H+  (cytosol)
   Genes: sof:NCTC11214_05351

47. GTP:cytidine 5'-phosphotransferase (rxn00369_c), EC 2.7.1.-, 2.7.1.48
   GTP + Cytidine <=> GDP + CMP + H+  (cytosol)
   Genes: sof:NCTC11214_05351

48. dATP:cytidine 5'-phosphotransferase (rxn01128_c), EC 2.7.1.48
   dATP + Cytidine <=> CMP + H+ + dADP  (cytosol)
   Genes: sof:NCTC11214_05351

49. 2',3'-Cyclic CMP 3'-nucleotidohydrolase (rxn19340_c), EC 3.1.4.16
   2',3'-Cyclic CMP + H2O <=> 3'-CMP + H+  (cytosol)
   Genes: sof:NCTC11214_01446 or gee:GM3708_2048 or sof:NCTC11214_01150

50. 3'-nucleotidase (3'-cMP) (rxn17766_c), EC 3.1.3.6
   H2O + 3'-CMP => Cytidine + Phosphate  (cytosol)
   Genes: sof:NCTC11214_01446 or gee:GM3708_2048 or sof:NCTC11214_01150

51. Udpglucose Pyrophosphohydrolase (rxn29978_c), EC 3.6.1.45, 3.6.1.8, 3.6.1.9
   H2O + UDP-glucose => Glucose-1-phosphate + 2 H+ + UMP  (cytosol)
   Genes: srl:SOD_c06670 or hco:LOKO_01610

52. 5'-Nucleotidase (Dcmp) (rxn29952_c), EC 3.1.3.-, 3.1.3.5
   dCMP + H2O => Deoxycytidine + Phosphate  (cytosol)
   Genes: sof:NCTC11214_03366 or gee:GM3708_2048 or serm:CLM71_22295 or caf:AL524_09355 or bana:BARAN1_0251 or sof:NCTC11214_00343 or sof:NCTC11214_00671

53. 3-Hydroxypropionate:Nadp+ Oxidoreductase (rxn16149_c), EC 1.1.1.-, 1.1.1.298
   Hydracrylic acid + NADP <=> 3-Oxopropanoate + NADPH + H+  (cytosol)
   Genes: toh:BCB71_05350 or tfo:BFO_2016 or sof:NCTC11214_04512 or lcd:clem_06870 or pcr:Pcryo_2264

54. Cytidine-5'-Monophosphate Phosphohydrolase (rxn32982_c), EC 3.1.3.5, 3.1.3.91
   H2O + CMP => Phosphate + Cytidine  (cytosol)
   Genes: gee:GM3708_2048 or serm:CLM71_22295 or caf:AL524_09355 or bana:BARAN1_0251 or sof:NCTC11214_00343 or sof:NCTC11214_00671

55. Ureidoacrylate Amidohydrolase (rxn16826_c), EC 3.5.1.110
   (2Z)-3-(carbamoylamino)prop-2-enoate + H2O => (2Z)-3-aminoprop-2-enoate + H+ + Carbamate  (cytosol)
   Genes: pds:CAY62_05685 or ahy:AHML_17345 or sod:Sant_P0234 or pdx:Psed_2449 or bid:Bind_1386

56. ATP:UDP phosphotransferase (rxn33550_c), EC 2.7.4.6
   ATP + UDP <=> ADP + UTP  (cytosol)
   Genes: sof:NCTC11214_03039

57. Uridine triphosphate pyrophosphohydrolase (rxn00463_c), EC 3.6.1.19, 3.6.1.8
   UTP + H2O => UMP + PPi + 2 H+  (cytosol)
   Genes: srl:SOD_c06670 or hco:LOKO_01610

58. CTP synthase (rxn33242_c), EC 6.3.4.2
   H2O + ATP + L-Glutamine + UTP => ADP + Phosphate + L-Glutamate + CTP + 2 H+  (cytosol)
   Genes: dda:Dd703_3700 or hhm:BN341_18130 or sfj:SAMEA4384070_0826

59. Ctp Diphosphohydrolase (Diphosphate-Forming) (rxn00367_c), EC 3.6.1.-, 3.6.1.65, 3.6.1.8
   CTP + H2O => PPi + CMP + 2 H+  (cytosol)
   Genes: srl:SOD_c06670 or hco:LOKO_01610

60. ATP:CDP phosphotransferase (rxn32981_c), EC 2.7.4.6
   ATP + CDP <=> ADP + CTP  (cytosol)
   Genes: sof:NCTC11214_03039

61. CTP aminohydrolase (rxn00407_c), EC 3.5.4.13
   H2O + CTP + H+ <=> NH3 + UTP  (cytosol)
   Genes: sof:NCTC11214_05350

62. Utp:Ammonia Ligase (Adp-Forming) (rxn32058_c), EC 6.3.4.2
   ATP + NH3 + UTP => ADP + Phosphate + CTP + 2 H+  (cytosol)
   Genes: dda:Dd703_3700 or hhm:BN341_18130 or sfj:SAMEA4384070_0826

63. Atp:2'-Deoxy-5-Hydroxymethylcytidine-5'-Diphosphate Phosphotransferase (rxn00107_c), EC 2.7.4.6
   2'-Deoxy-5-hydroxymethylcytidine-5'-diphosphate + ATP <=> 2'-Deoxy-5-hydroxymethylcytidine-5'-triphosphate + ADP  (cytosol)
   Genes: sof:NCTC11214_03039

64. Cytidine-5'-Monophosphate Phosphoribohydrolase (rxn15049_c), EC 3.2.2.10
   H2O + CMP <=> Cytosine + alpha-D-Ribose 5-phosphate  (cytosol)
   Genes: thig:FE785_09640 or sof:NCTC11214_02837

65. Cytosine aminohydrolase (rxn00717_c), EC 3.5.4.1
   Cytosine + H2O + H+ => Uracil + NH3  (cytosol)
   Genes: sply:Q5A_023920 or hadh:FRZ61_25300 or sfa:Sfla_2548

66. CARBPSYN-RXN (rxn38060_c), EC 6.3.5.5
   H2O + 2 ATP + L-Glutamine + H2CO3 => 2 ADP + Phosphate + L-Glutamate + 2 H+ + Carbamoylphosphate  (cytosol)
   Genes: sfj:SAMEA4384070_0736 or sof:NCTC11214_00824 or haxi:HAALTHF_04080n

67. ASPCARBTRANS-RXN (rxn35448_c), EC 2.1.3.2
   Carbamoylphosphate + L-Aspartate => N-Carbamoyl-L-aspartate + Phosphate + H+  (cytosol)
   Genes: smag:AN936_04810 or smaf:D781_0460 or smaf:D781_0459

68. Dihydroorotase (rxn35449_c), EC 3.5.2.3
   H+ + N-Carbamoyl-L-aspartate <=> H2O + S-Dihydroorotate  (cytosol)
   Genes: sof:NCTC11214_02295 or sof:NCTC11214_04927

69. (S)-Dihydroorotate:Nad+ Oxidoreductase (rxn01361_c), EC 1.3.1.14, 1.3.3.2
   S-Dihydroorotate + NAD <=> Orotate + NADH + H+  (cytosol)
   Genes: dmu:Desmu_0562 or metc:MTCT_1105

70. (S)-dihydroorotate:quinone oxidoreductase (rxn31423_c), EC 1.3.5.2
   Chinone + S-Dihydroorotate <=> Orotate + Quinol  (cytosol)
   Genes: sof:NCTC11214_05083

71. OPRT (rxn38243_c), EC 2.4.2.10
   Orotidylic acid + PPi + H+ <=> PRPP + Orotate  (cytosol)
   Genes: sof:NCTC11214_01637

72. Cytidylate Kinase (rxn27766_c), EC 2.7.4.14, 2.7.4.25
   ATP + CMP + H+ <=> ADP + CDP  (cytosol)
   Genes: sry:M621_08735

73. P1,P4-Bis(5'-Uridyl)-Tetraphosphate Uridylohydrolase (rxn00714_c), EC 3.6.1.17
   UppppU + H2O => UTP + H+ + UMP  (cytosol)
   Genes: lle:AYR59_03315

74. ODCase (rxn38244_c), EC 4.1.1.23
   H+ + Orotidylic acid => CO2 + UMP  (cytosol)
   Genes: sof:NCTC11214_04244